blankName (saracardoso/Metabolic_Models): Transport reactions (part 7 of 22)
Organism: Homo sapiens
4034 reactions and 586 genes.

- histidine [extracellular] + phenylalanine [cytosol] => histidine [cytosol] + phenylalanine [extracellular]. MAR05961, encoded by SLC7A9 and SLC7A6 and SLC3A1. PMID 14770309, 14770310. MetaNetX MNXR105955. Closed in the default model.
- histidine [cytosol] + Na+ [extracellular] + phenylalanine [extracellular] => histidine [extracellular] + Na+ [cytosol] + phenylalanine [cytosol]. MAR05860, encoded by SLC7A6. PMID 14770309, 14770310. MetaNetX MNXR105856.
- histidine [extracellular] + tyrosine [cytosol] => histidine [cytosol] + tyrosine [extracellular]. MAR05962, encoded by SLC7A9 and SLC7A6 and SLC3A1. PMID 14770309, 14770310. MetaNetX MNXR105956. Closed in the default model.
- histidine [cytosol] + Na+ [extracellular] + tyrosine [extracellular] => histidine [extracellular] + Na+ [cytosol] + tyrosine [cytosol]. MAR05865, encoded by SLC7A6. PMID 14770309, 14770310. MetaNetX MNXR105861.
- histidine [extracellular] + leucine [cytosol] => histidine [cytosol] + leucine [extracellular]. MAR05964, encoded by SLC7A9 and SLC7A6 and SLC3A1. PMID 14770309, 14770310. MetaNetX MNXR105958. Closed in the default model.
- histidine [cytosol] + leucine [extracellular] + Na+ [extracellular] => histidine [extracellular] + leucine [cytosol] + Na+ [cytosol]. MAR05875, encoded by SLC7A6. PMID 14770309, 14770310. MetaNetX MNXR105871.
- histidine [extracellular] + proline [cytosol] => histidine [cytosol] + proline [extracellular]. MAR05965, encoded by SLC7A9 and SLC7A6 and SLC3A1. PMID 14770309, 14770310. MetaNetX MNXR105959. Closed in the default model.
- histidine [cytosol] + Na+ [extracellular] + proline [extracellular] => histidine [extracellular] + Na+ [cytosol] + proline [cytosol]. MAR05880, encoded by SLC7A6. PMID 14770309, 14770310. MetaNetX MNXR105876.
- histidine [extracellular] + valine [cytosol] => histidine [cytosol] + valine [extracellular]. MAR05967, encoded by SLC7A9 and SLC7A6 and SLC3A1. PMID 14770309, 14770310. MetaNetX MNXR105961. Closed in the default model.
- histidine [cytosol] + Na+ [extracellular] + valine [extracellular] => histidine [extracellular] + Na+ [cytosol] + valine [cytosol]. MAR05890, encoded by SLC7A6. PMID 14770309, 14770310. MetaNetX MNXR105886.
- histidine [extracellular] + threonine [cytosol] => histidine [cytosol] + threonine [extracellular]. MAR05968, encoded by SLC7A9 and SLC7A6 and SLC3A1. PMID 14770309, 14770310. MetaNetX MNXR105962. Closed in the default model.
- histidine [cytosol] + Na+ [extracellular] + threonine [extracellular] => histidine [extracellular] + Na+ [cytosol] + threonine [cytosol]. MAR05895, encoded by SLC7A6. PMID 14770309, 14770310. MetaNetX MNXR105891.
- histidine [extracellular] + homoserine [cytosol] => histidine [cytosol] + homoserine [extracellular]. MAR05969, encoded by SLC7A9 and SLC7A6 and SLC3A1. PMID 14770309, 14770310. MetaNetX MNXR105963. Closed in the default model.
- histidine [cytosol] + homoserine [extracellular] + Na+ [extracellular] => histidine [extracellular] + homoserine [cytosol] + Na+ [cytosol]. MAR05900, encoded by SLC7A6. PMID 14770309, 14770310. MetaNetX MNXR105896.
- histidine [extracellular] + isoleucine [cytosol] => histidine [cytosol] + isoleucine [extracellular]. MAR05970, encoded by SLC7A9 and SLC7A6 and SLC3A1. PMID 14770309, 14770310. MetaNetX MNXR105964. Closed in the default model.
- histidine [cytosol] + isoleucine [extracellular] + Na+ [extracellular] => histidine [extracellular] + isoleucine [cytosol] + Na+ [cytosol]. MAR05905, encoded by SLC7A6. PMID 14770309, 14770310. MetaNetX MNXR105901.
- H+ [cytosol] + histidine [extracellular] + Na+ [extracellular] => H+ [extracellular] + histidine [cytosol] + Na+ [cytosol]. MAR06384, encoded by SLC38A5 or SLC38A2 or SLC6A14. PMID 12845534. MetaNetX MNXR100646. Closed in the default model.
- H+ [cytosol] + histidine [cytosol] + lysine [mitochondria] => H+ [mitochondria] + histidine [mitochondria] + lysine [cytosol]. MAR06303, encoded by SLC25A2. PMID 14598172. MetaNetX MNXR106277. Closed in the default model.
- histidine [mitochondria] + lysine [cytosol] + H+ [inner mitochondria] => H+ [mitochondria] + histidine [cytosol] + lysine [mitochondria]. MAR06304, encoded by SLC25A2. PMID 14598172. MetaNetX MNXR106285. Closed in the default model.
- H+ [cytosol] + histidine [cytosol] + ornithine [mitochondria] => H+ [mitochondria] + histidine [mitochondria] + ornithine [cytosol]. MAR06313, encoded by SLC25A15 or SLC25A2. PMID 14598172. MetaNetX MNXR106284. Closed in the default model.
- histidine [mitochondria] + ornithine [cytosol] + H+ [inner mitochondria] => H+ [mitochondria] + histidine [cytosol] + ornithine [mitochondria]. MAR06314, encoded by SLC25A15 or SLC25A2. PMID 14598172. MetaNetX MNXR106287. Closed in the default model.
- citrulline [mitochondria] + histidine [cytosol] + H+ [inner mitochondria] => citrulline [cytosol] + H+ [mitochondria] + histidine [mitochondria]. MAR06316, encoded by SLC25A2. PMID 14598172. MetaNetX MNXR106291. Closed in the default model.
- citrulline [cytosol] + H+ [cytosol] + lysine [mitochondria] => citrulline [mitochondria] + H+ [mitochondria] + lysine [cytosol]. MAR06305, encoded by SLC25A2. PMID 14598172. MetaNetX MNXR106278. Closed in the default model.
- citrulline [mitochondria] + lysine [cytosol] + H+ [inner mitochondria] => citrulline [cytosol] + H+ [mitochondria] + lysine [mitochondria]. MAR06306, encoded by SLC25A2. PMID 14598172. MetaNetX MNXR106289. Closed in the default model.
- citrulline [cytosol] + histidine [mitochondria] + H+ [inner mitochondria] => citrulline [mitochondria] + H+ [mitochondria] + histidine [cytosol]. MAR06315, encoded by SLC25A2. PMID 14598172. MetaNetX MNXR106288. Closed in the default model.
- citrulline [mitochondria] + ornithine [cytosol] + H+ [inner mitochondria] => citrulline [cytosol] + H+ [mitochondria] + ornithine [mitochondria]. MAR06317, encoded by SLC25A15 or SLC25A2. PMID 14598172. Closed in the default model.
- citrulline [cytosol] + H+ [cytosol] + ornithine [mitochondria] => citrulline [mitochondria] + H+ [mitochondria] + ornithine [cytosol]. MAR06318, encoded by SLC25A15 or SLC25A2. PMID 14598172. Closed in the default model.
- citrulline [mitochondria] + H+ [inner mitochondria] => citrulline [cytosol] + H+ [mitochondria]. MAR06327, encoded by SLC25A15 or SLC25A2. PMID 14598172, 8132483. MetaNetX MNXR96735. Closed in the default model.
- citrulline [cytosol] + ornithine [extracellular] => citrulline [extracellular] + ornithine [cytosol]. Amino Acid-Polyamine-Organocation (Apc) Tcdb:2.A.3.8.15, encoded by SLC7A9. PMID 14770309, 14770310. MetaNetX MNXR105405. Closed in the default model.
- lysine [cytosol] + ornithine [extracellular] <=> lysine [extracellular] + ornithine [cytosol]. MAR05579, encoded by SLC7A6 or SLC7A5. PMID 14770309, 14770310. MetaNetX MNXR105607.
- lysine [extracellular] => lysine [cytosol]. MAR05071, encoded by SLC7A2 or SLC38A4 or SLC7A1 or SLC7A3. PMID 17466261, 7718542, 10049700, 10072483, 10391915, 10574970, 11004451, 11311135, 11389679, 11557028, 11564694, 11742812, 11827462, 12117417, 12824232, 14574404, 14770310, 7690540, 9751058, 9759917, 12883891, 16288981, 1904693, 4424190, 6432599, 9868191, 15465786, 16082501. MetaNetX MNXR101269. Closed in the default model.
- lysine [cytosol] + Na+ [extracellular] + serine [extracellular] => lysine [extracellular] + Na+ [cytosol] + serine [cytosol]. MAR05842, encoded by SLC7A6 or SLC3A1 or SLC7A7. PMID 14770309, 14770310. MetaNetX MNXR104345. Closed in the default model.
- lysine [extracellular] + serine [cytosol] => lysine [cytosol] + serine [extracellular]. MAR05910, encoded by SLC7A9 and SLC7A6 and SLC3A1. PMID 14770309, 14770310. MetaNetX MNXR105906. Closed in the default model.
- lysine [cytosol] + methionine [extracellular] + Na+ [extracellular] => lysine [extracellular] + methionine [cytosol] + Na+ [cytosol]. MAR05847, encoded by SLC7A6. PMID 14770309, 14770310. MetaNetX MNXR105843.
- lysine [extracellular] + methionine [cytosol] => lysine [cytosol] + methionine [extracellular]. MAR05911, encoded by SLC7A9 and SLC7A6 and SLC3A1. PMID 14770309, 14770310. MetaNetX MNXR105907. Closed in the default model.
- lysine [cytosol] + Na+ [extracellular] + tryptophan [extracellular] => lysine [extracellular] + Na+ [cytosol] + tryptophan [cytosol]. MAR05852, encoded by SLC7A6. PMID 14770309, 14770310. MetaNetX MNXR105848.
- lysine [extracellular] + tryptophan [cytosol] => lysine [cytosol] + tryptophan [extracellular]. MAR05912, encoded by SLC7A9 and SLC7A6 and SLC3A1. PMID 14770309, 14770310. MetaNetX MNXR105908. Closed in the default model.
- lysine [cytosol] + Na+ [extracellular] + phenylalanine [extracellular] => lysine [extracellular] + Na+ [cytosol] + phenylalanine [cytosol]. MAR05857, encoded by SLC7A6. PMID 14770309, 14770310. MetaNetX MNXR105853.
- lysine [extracellular] + phenylalanine [cytosol] => lysine [cytosol] + phenylalanine [extracellular]. MAR05913, encoded by SLC7A9 and SLC7A6 and SLC3A1. PMID 14770309, 14770310. MetaNetX MNXR105909. Closed in the default model.
- lysine [cytosol] + Na+ [extracellular] + tyrosine [extracellular] => lysine [extracellular] + Na+ [cytosol] + tyrosine [cytosol]. MAR05862, encoded by SLC7A6. PMID 14770309, 14770310. MetaNetX MNXR105858.
- lysine [extracellular] + tyrosine [cytosol] => lysine [cytosol] + tyrosine [extracellular]. MAR05914, encoded by SLC7A9 and SLC7A6 and SLC3A1. PMID 14770309, 14770310. MetaNetX MNXR105910. Closed in the default model.
- leucine [extracellular] + lysine [cytosol] + Na+ [extracellular] => leucine [cytosol] + lysine [extracellular] + Na+ [cytosol]. MAR05872, encoded by SLC7A6. PMID 14770309, 14770310. MetaNetX MNXR105868.
- leucine [cytosol] => leucine [extracellular]. MAR05085, encoded by (SLC7A8 and SLC3A2) or SLC7A2 or SLC7A5 or SLC36A1 or SLC7A1 or SLC43A1 or SLC7A7 or SLC7A3 or SLC43A2. PMID 12930836, 16288981, 911815, 10049700, 10574970, 11389679, 11557028, 11564694, 12824232, 14574404. MetaNetX MNXR101057. Closed in the default model.
- leucine [extracellular] + Na+ [extracellular] => leucine [cytosol] + Na+ [cytosol]. MAR05315, encoded by SLC7A2 or SLC6A15 or SLC38A1 or SLC38A2 or SLC38A4 or SLC7A1 or SLC7A3 or SLC3A2 or SLC6A19 or SLC6A14. PMID 12930836, 17322374. MetaNetX MNXR101056. Closed in the default model.
- leucine [cytosol] + serine [extracellular] <=> leucine [extracellular] + serine [cytosol]. MAR05505, encoded by SLC7A5. PMID 14770309, 14770310. MetaNetX MNXR105544.
- leucine [cytosol] + methionine [extracellular] <=> leucine [extracellular] + methionine [cytosol]. MAR05516, encoded by SLC7A5 and SLC3A2. PMID 14770309, 14770310. MetaNetX MNXR101477.
- leucine [cytosol] + tryptophan [extracellular] <=> leucine [extracellular] + tryptophan [cytosol]. MAR05526, encoded by SLC7A5. PMID 14770309, 14770310. MetaNetX MNXR105564.
- leucine [cytosol] + tyrosine [extracellular] <=> leucine [extracellular] + tyrosine [cytosol]. MAR05543, encoded by SLC7A5. PMID 14770309, 14770310. MetaNetX MNXR105574.
- leucine [cytosol] + proline [extracellular] <=> leucine [extracellular] + proline [cytosol]. MAR05557, encoded by SLC7A5. PMID 14770309, 14770310. MetaNetX MNXR105588.
- leucine [cytosol] + valine [extracellular] <=> leucine [extracellular] + valine [cytosol]. MAR05559, encoded by SLC7A5. PMID 14770309, 14770310. MetaNetX MNXR105184.
- leucine [cytosol] + threonine [extracellular] <=> leucine [extracellular] + threonine [cytosol]. MAR05560, encoded by SLC7A5. PMID 14770309, 14770310. MetaNetX MNXR105590.
- homoserine [cytosol] + leucine [extracellular] <=> homoserine [extracellular] + leucine [cytosol]. MAR05561, encoded by SLC7A5. PMID 14770309, 14770310. MetaNetX MNXR105591.
- homoserine [cytosol] <=> homoserine [extracellular]. MAR05441, encoded by SLC43A1. PMID 12930836, 16288981, 911815, 10049700, 10574970, 11389679, 11557028, 11564694, 12824232, 14574404. MetaNetX MNXR100678.
- homoserine [cytosol] + serine [extracellular] <=> homoserine [extracellular] + serine [cytosol]. MAR05510, encoded by SLC7A5. PMID 14770309, 14770310. MetaNetX MNXR105549.
- homoserine [cytosol] + methionine [extracellular] <=> homoserine [extracellular] + methionine [cytosol]. MAR05521, encoded by SLC7A5. PMID 14770309, 14770310. MetaNetX MNXR105559.
- homoserine [cytosol] + tyrosine [extracellular] <=> homoserine [extracellular] + tyrosine [cytosol]. MAR05548, encoded by SLC7A5. PMID 14770309, 14770310. MetaNetX MNXR105579.
- homoserine [cytosol] + proline [extracellular] <=> homoserine [extracellular] + proline [cytosol]. MAR05566, encoded by SLC7A5. PMID 14770309, 14770310. MetaNetX MNXR105595.
- homoserine [cytosol] + valine [extracellular] <=> homoserine [extracellular] + valine [cytosol]. MAR05573, encoded by SLC7A5. PMID 14770309, 14770310. MetaNetX MNXR105602.
- homoserine [cytosol] + threonine [extracellular] <=> homoserine [extracellular] + threonine [cytosol]. MAR05575, encoded by SLC7A5. PMID 14770309, 14770310. MetaNetX MNXR105604.
- homoserine [cytosol] + isoleucine [extracellular] <=> homoserine [extracellular] + isoleucine [cytosol]. MAR05577, encoded by SLC7A5. PMID 14770309, 14770310. MetaNetX MNXR105606.
- homoserine [extracellular] + Na+ [extracellular] + serine [cytosol] => homoserine [cytosol] + Na+ [cytosol] + serine [extracellular]. MAR05800, encoded by SLC7A6. PMID 14770309, 14770310. MetaNetX MNXR105797.
- homoserine [cytosol] + tryptophan [extracellular] => homoserine [extracellular] + tryptophan [cytosol]. MAR05531, encoded by SLC7A5 or ABCA1. PMID 14770309, 14770310. MetaNetX MNXR105569. Closed in the default model.
- homoserine [extracellular] + methionine [cytosol] + Na+ [extracellular] => homoserine [cytosol] + methionine [extracellular] + Na+ [cytosol]. MAR05801, encoded by SLC7A6. PMID 14770309, 14770310. MetaNetX MNXR105798.
- homoserine [cytosol] + phenylalanine [extracellular] => homoserine [extracellular] + phenylalanine [cytosol]. MAR05540, encoded by SLC7A5 or ABCA1. PMID 14770309, 14770310. MetaNetX MNXR105572. Closed in the default model.
- homoserine [extracellular] + Na+ [extracellular] + tryptophan [cytosol] => homoserine [cytosol] + Na+ [cytosol] + tryptophan [extracellular]. MAR05802, encoded by SLC7A6. PMID 14770309, 14770310. MetaNetX MNXR105799.
- homoserine [cytosol] + Na+ [extracellular] + serine [extracellular] => homoserine [extracellular] + Na+ [cytosol] + serine [cytosol]. MAR05645, encoded by SLC7A6 or SLC7A5. PMID 14770309, 14770310. MetaNetX MNXR105657.
- homoserine [extracellular] + Na+ [extracellular] + phenylalanine [cytosol] => homoserine [cytosol] + Na+ [cytosol] + phenylalanine [extracellular]. MAR05803, encoded by SLC7A6. PMID 14770309, 14770310. MetaNetX MNXR105800.
- homoserine [cytosol] + methionine [extracellular] + Na+ [extracellular] => homoserine [extracellular] + methionine [cytosol] + Na+ [cytosol]. MAR05660, encoded by SLC7A6 or SLC7A5. PMID 14770309, 14770310. MetaNetX MNXR105672.
- homoserine [extracellular] + Na+ [extracellular] + tyrosine [cytosol] => homoserine [cytosol] + Na+ [cytosol] + tyrosine [extracellular]. MAR05804, encoded by SLC7A6. PMID 14770309, 14770310. MetaNetX MNXR105801.
- homoserine [cytosol] + Na+ [extracellular] + tryptophan [extracellular] => homoserine [extracellular] + Na+ [cytosol] + tryptophan [cytosol]. MAR05675, encoded by SLC7A6 or SLC7A5. PMID 14770309, 14770310. MetaNetX MNXR105687.
- homoserine [extracellular] + leucine [cytosol] + Na+ [extracellular] => homoserine [cytosol] + leucine [extracellular] + Na+ [cytosol]. MAR05806, encoded by SLC7A6. PMID 14770309, 14770310. MetaNetX MNXR105803.
- homoserine [cytosol] + Na+ [extracellular] + phenylalanine [extracellular] => homoserine [extracellular] + Na+ [cytosol] + phenylalanine [cytosol]. MAR05690, encoded by SLC7A6. PMID 14770309, 14770310. MetaNetX MNXR105702.
- homoserine [extracellular] + Na+ [extracellular] + proline [cytosol] => homoserine [cytosol] + Na+ [cytosol] + proline [extracellular]. MAR05807, encoded by SLC7A6. PMID 14770309, 14770310. MetaNetX MNXR105804.
- homoserine [cytosol] + Na+ [extracellular] + tyrosine [extracellular] => homoserine [extracellular] + Na+ [cytosol] + tyrosine [cytosol]. MAR05705, encoded by SLC7A6. PMID 14770309, 14770310. MetaNetX MNXR105717.
- homoserine [extracellular] + Na+ [extracellular] + valine [cytosol] => homoserine [cytosol] + Na+ [cytosol] + valine [extracellular]. MAR05809, encoded by SLC7A6. PMID 14770309, 14770310. MetaNetX MNXR105806.
- homoserine [cytosol] + leucine [extracellular] + Na+ [extracellular] => homoserine [extracellular] + leucine [cytosol] + Na+ [cytosol]. MAR05735, encoded by SLC7A6. PMID 14770309, 14770310. MetaNetX MNXR105742.
- homoserine [extracellular] + Na+ [extracellular] + threonine [cytosol] => homoserine [cytosol] + Na+ [cytosol] + threonine [extracellular]. MAR05810, encoded by SLC7A6. PMID 14770309, 14770310. MetaNetX MNXR105807.
- homoserine [cytosol] + Na+ [extracellular] + proline [extracellular] => homoserine [extracellular] + Na+ [cytosol] + proline [cytosol]. MAR05750, encoded by SLC7A6. PMID 14770309, 14770310. MetaNetX MNXR105757.
- homoserine [extracellular] + isoleucine [cytosol] + Na+ [extracellular] => homoserine [cytosol] + isoleucine [extracellular] + Na+ [cytosol]. MAR05811, encoded by SLC7A6. PMID 14770309, 14770310. MetaNetX MNXR105808.
- homoserine [cytosol] + Na+ [extracellular] + valine [extracellular] => homoserine [extracellular] + Na+ [cytosol] + valine [cytosol]. MAR05780, encoded by SLC7A6. PMID 14770309, 14770310. MetaNetX MNXR105782.
- homoserine [extracellular] + lysine [cytosol] + Na+ [extracellular] => homoserine [cytosol] + lysine [extracellular] + Na+ [cytosol]. MAR05897, encoded by SLC7A6. PMID 14770309, 14770310. MetaNetX MNXR105893.
- homoserine [cytosol] + Na+ [extracellular] + threonine [extracellular] => homoserine [extracellular] + Na+ [cytosol] + threonine [cytosol]. MAR05795, encoded by SLC7A6. PMID 14770309, 14770310. MetaNetX MNXR105792.
- homoserine [extracellular] + Na+ [extracellular] + ornithine [cytosol] => homoserine [cytosol] + Na+ [cytosol] + ornithine [extracellular]. MAR05899, encoded by SLC7A6. PMID 14770309, 14770310. MetaNetX MNXR105895.
- homoserine [cytosol] + isoleucine [extracellular] + Na+ [extracellular] => homoserine [extracellular] + isoleucine [cytosol] + Na+ [cytosol]. MAR05826, encoded by SLC7A6. PMID 14770309, 14770310. MetaNetX MNXR105823.
- homoserine [extracellular] + Na+ [extracellular] => homoserine [cytosol] + Na+ [cytosol]. MAR06379, encoded by SLC7A2 or SLC7A1 or SLC7A3. PMID 12845534, 10823827, 11452978, 15632147. MetaNetX MNXR100677. Closed in the default model.
- homoserine [cytosol] + lysine [extracellular] => homoserine [extracellular] + lysine [cytosol]. MAR05921, encoded by SLC7A9 and SLC7A6 and SLC3A1. PMID 14770309, 14770310. MetaNetX MNXR105917. Closed in the default model.
- H+ [cytosol] + homoserine [extracellular] + Na+ [extracellular] => H+ [extracellular] + homoserine [cytosol] + Na+ [cytosol]. MAR06383, encoded by SLC7A2 or SLC7A1 or SLC7A3. PMID 12845534. MetaNetX MNXR100677. Closed in the default model.
- homoserine [cytosol] + ornithine [extracellular] => homoserine [extracellular] + ornithine [cytosol]. MAR05953, encoded by SLC7A9 and SLC7A6 and SLC3A1. PMID 14770309, 14770310. MetaNetX MNXR105947. Closed in the default model.
- Na+ [extracellular] + ornithine [cytosol] + serine [extracellular] => Na+ [cytosol] + ornithine [extracellular] + serine [cytosol]. MAR05844, encoded by SLC7A6. PMID 14770309, 14770310. MetaNetX MNXR105840.
- ornithine [extracellular] => ornithine [cytosol]. MAR05094, encoded by SLC7A2 or SLC38A4 or SLC7A1 or SLC7A3. PMID 14770310, 11004451, 15465786, 16082501, 17466261, 7718542, 10049700, 10072483, 10391915, 10574970, 11311135, 11389679, 11557028, 11564694, 11742812, 11827462, 12117417, 12824232, 14574404, 7690540, 9751058, 9759917, 12883891, 16288981, 1904693, 4424190, 6432599, 9868191. Closed in the default model.
- methionine [extracellular] + Na+ [extracellular] + ornithine [cytosol] => methionine [cytosol] + Na+ [cytosol] + ornithine [extracellular]. MAR05849, encoded by SLC7A6. PMID 14770309, 14770310. MetaNetX MNXR105845.
- methionine [cytosol] + serine [extracellular] <=> methionine [extracellular] + serine [cytosol]. MAR05500, encoded by SLC7A5. PMID 14770309, 14770310. MetaNetX MNXR105539.
- methionine [cytosol] + tryptophan [extracellular] <=> methionine [extracellular] + tryptophan [cytosol]. MAR05512, encoded by SLC7A5. PMID 14770309, 14770310. MetaNetX MNXR105551.
- methionine [cytosol] + phenylalanine [extracellular] <=> methionine [extracellular] + phenylalanine [cytosol]. MAR05513, encoded by SLC7A5. PMID 14770309, 14770310. MetaNetX MNXR105552.
- methionine [cytosol] + tyrosine [extracellular] <=> methionine [extracellular] + tyrosine [cytosol]. MAR05514, encoded by SLC7A5. PMID 14770309, 14770310. MetaNetX MNXR105553.
- methionine [cytosol] + proline [extracellular] <=> methionine [extracellular] + proline [cytosol]. MAR05517, encoded by SLC7A5. PMID 14770309, 14770310. MetaNetX MNXR105555.
- methionine [cytosol] + valine [extracellular] <=> methionine [extracellular] + valine [cytosol]. MAR05519, encoded by SLC7A5. PMID 14770309, 14770310. MetaNetX MNXR105557.
- methionine [cytosol] + threonine [extracellular] <=> methionine [extracellular] + threonine [cytosol]. MAR05520, encoded by SLC7A5. PMID 14770309, 14770310. MetaNetX MNXR105558.
- isoleucine [cytosol] + methionine [extracellular] <=> isoleucine [extracellular] + methionine [cytosol]. MAR05522, encoded by SLC7A5. PMID 14770309, 14770310. MetaNetX MNXR105560.
- isoleucine [cytosol] + serine [extracellular] <=> isoleucine [extracellular] + serine [cytosol]. MAR05511, encoded by SLC7A5. PMID 14770309, 14770310. MetaNetX MNXR105550.
- isoleucine [cytosol] + tyrosine [extracellular] <=> isoleucine [extracellular] + tyrosine [cytosol]. MAR05549, encoded by SLC7A5. PMID 14770309, 14770310. MetaNetX MNXR105580.
- isoleucine [cytosol] + leucine [extracellular] <=> isoleucine [extracellular] + leucine [cytosol]. MAR05562, encoded by SLC7A5. PMID 14770309, 14770310. MetaNetX MNXR100817.
- isoleucine [cytosol] + proline [extracellular] <=> isoleucine [extracellular] + proline [cytosol]. MAR05567, encoded by SLC7A5. PMID 14770309, 14770310. MetaNetX MNXR105596.
- isoleucine [cytosol] + valine [extracellular] <=> isoleucine [extracellular] + valine [cytosol]. MAR05574, encoded by SLC7A5. PMID 14770309, 14770310. MetaNetX MNXR105603.
- isoleucine [cytosol] + threonine [extracellular] <=> isoleucine [extracellular] + threonine [cytosol]. MAR05576, encoded by SLC7A5. PMID 14770309, 14770310. MetaNetX MNXR105605.
- isoleucine [extracellular] + Na+ [extracellular] + serine [cytosol] => isoleucine [cytosol] + Na+ [cytosol] + serine [extracellular]. MAR05815, encoded by SLC7A6. PMID 14770309, 14770310. MetaNetX MNXR105812.
- isoleucine [cytosol] + tryptophan [extracellular] => isoleucine [extracellular] + tryptophan [cytosol]. MAR05532, encoded by SLC7A5 or ABCA1. PMID 14770309, 14770310. MetaNetX MNXR105570. Closed in the default model.
- isoleucine [extracellular] + methionine [cytosol] + Na+ [extracellular] => isoleucine [cytosol] + methionine [extracellular] + Na+ [cytosol]. MAR05816, encoded by SLC7A6. PMID 14770309, 14770310. MetaNetX MNXR105813.
- isoleucine [cytosol] + phenylalanine [extracellular] => isoleucine [extracellular] + phenylalanine [cytosol]. MAR05541, encoded by SLC7A5 or ABCA1. PMID 14770309, 14770310. MetaNetX MNXR100819. Closed in the default model.
- isoleucine [extracellular] + Na+ [extracellular] + tryptophan [cytosol] => isoleucine [cytosol] + Na+ [cytosol] + tryptophan [extracellular]. MAR05817, encoded by SLC7A6. PMID 14770309, 14770310. MetaNetX MNXR105814.
- isoleucine [cytosol] + Na+ [extracellular] + serine [extracellular] => isoleucine [extracellular] + Na+ [cytosol] + serine [cytosol]. MAR05646, encoded by SLC7A6 or SLC7A5. PMID 14770309, 14770310. MetaNetX MNXR105658.
- isoleucine [extracellular] + Na+ [extracellular] + phenylalanine [cytosol] => isoleucine [cytosol] + Na+ [cytosol] + phenylalanine [extracellular]. MAR05818, encoded by SLC7A6. PMID 14770309, 14770310. MetaNetX MNXR105815.
- isoleucine [cytosol] + methionine [extracellular] + Na+ [extracellular] => isoleucine [extracellular] + methionine [cytosol] + Na+ [cytosol]. MAR05661, encoded by SLC7A6 or SLC7A5. PMID 14770309, 14770310. MetaNetX MNXR105673.
- isoleucine [extracellular] + Na+ [extracellular] + tyrosine [cytosol] => isoleucine [cytosol] + Na+ [cytosol] + tyrosine [extracellular]. MAR05819, encoded by SLC7A6. PMID 14770309, 14770310. MetaNetX MNXR105816.
- isoleucine [cytosol] + Na+ [extracellular] + tryptophan [extracellular] => isoleucine [extracellular] + Na+ [cytosol] + tryptophan [cytosol]. MAR05676, encoded by SLC7A6 or SLC7A5. PMID 14770309, 14770310. MetaNetX MNXR105688.
- isoleucine [extracellular] + leucine [cytosol] + Na+ [extracellular] => isoleucine [cytosol] + leucine [extracellular] + Na+ [cytosol]. MAR05821, encoded by SLC7A6. PMID 14770309, 14770310. MetaNetX MNXR105818.
- isoleucine [cytosol] + Na+ [extracellular] + phenylalanine [extracellular] => isoleucine [extracellular] + Na+ [cytosol] + phenylalanine [cytosol]. MAR05691, encoded by SLC7A6. PMID 14770309, 14770310. MetaNetX MNXR105703.
- isoleucine [extracellular] + Na+ [extracellular] + proline [cytosol] => isoleucine [cytosol] + Na+ [cytosol] + proline [extracellular]. MAR05822, encoded by SLC7A6. PMID 14770309, 14770310. MetaNetX MNXR105819.
- isoleucine [cytosol] + Na+ [extracellular] + tyrosine [extracellular] => isoleucine [extracellular] + Na+ [cytosol] + tyrosine [cytosol]. MAR05706, encoded by SLC7A6. PMID 14770309, 14770310. MetaNetX MNXR105718.
- isoleucine [extracellular] + Na+ [extracellular] + valine [cytosol] => isoleucine [cytosol] + Na+ [cytosol] + valine [extracellular]. MAR05824, encoded by SLC7A6. PMID 14770309, 14770310. MetaNetX MNXR105821.
- isoleucine [cytosol] + leucine [extracellular] + Na+ [extracellular] => isoleucine [extracellular] + leucine [cytosol] + Na+ [cytosol]. MAR05736, encoded by SLC7A6. PMID 14770309, 14770310. MetaNetX MNXR105743.
- isoleucine [extracellular] + Na+ [extracellular] + threonine [cytosol] => isoleucine [cytosol] + Na+ [cytosol] + threonine [extracellular]. MAR05825, encoded by SLC7A6. PMID 14770309, 14770310. MetaNetX MNXR105822.
- isoleucine [cytosol] + Na+ [extracellular] + proline [extracellular] => isoleucine [extracellular] + Na+ [cytosol] + proline [cytosol]. MAR05751, encoded by SLC7A6. PMID 14770309, 14770310. MetaNetX MNXR105758.
- isoleucine [extracellular] + lysine [cytosol] + Na+ [extracellular] => isoleucine [cytosol] + lysine [extracellular] + Na+ [cytosol]. MAR05902, encoded by SLC7A6. PMID 14770309, 14770310. MetaNetX MNXR105898.
- isoleucine [cytosol] + Na+ [extracellular] + valine [extracellular] => isoleucine [extracellular] + Na+ [cytosol] + valine [cytosol]. MAR05781, encoded by SLC7A6. PMID 14770309, 14770310. MetaNetX MNXR105783.
- isoleucine [extracellular] + Na+ [extracellular] + ornithine [cytosol] => isoleucine [cytosol] + Na+ [cytosol] + ornithine [extracellular]. MAR05904, encoded by SLC7A6. PMID 14770309, 14770310. MetaNetX MNXR105900.
- isoleucine [cytosol] + Na+ [extracellular] + threonine [extracellular] => isoleucine [extracellular] + Na+ [cytosol] + threonine [cytosol]. MAR05796, encoded by SLC7A6. PMID 14770309, 14770310. MetaNetX MNXR105793.
- chloride [extracellular] + isoleucine [extracellular] + 2 Na+ [extracellular] => chloride [cytosol] + isoleucine [cytosol] + 2 Na+ [cytosol]. MAR09594, encoded by SLC6A9 or SLC6A14. Closed in the default model.
- isoleucine [cytosol] + lysine [extracellular] => isoleucine [extracellular] + lysine [cytosol]. MAR05922, encoded by SLC7A9 and SLC7A6 and SLC3A1. PMID 14770309, 14770310. MetaNetX MNXR105918. Closed in the default model.
- chloride [extracellular] + isoleucine [extracellular] + Na+ [extracellular] => chloride [cytosol] + isoleucine [cytosol] + Na+ [cytosol]. Iso-Leucine Transport by B0At3, encoded by CLTRN and SLC6A18. Closed in the default model.
- isoleucine [cytosol] + ornithine [extracellular] => isoleucine [extracellular] + ornithine [cytosol]. MAR05954, encoded by SLC7A9 and SLC7A6 and SLC3A1. PMID 14770309, 14770310. MetaNetX MNXR105948. Closed in the default model.
- Na+ [extracellular] + ornithine [cytosol] + tryptophan [extracellular] => Na+ [cytosol] + ornithine [extracellular] + tryptophan [cytosol]. MAR05854, encoded by SLC7A6. PMID 14770309, 14770310. MetaNetX MNXR105850.
- ornithine [extracellular] + serine [cytosol] => ornithine [cytosol] + serine [extracellular]. MAR05942, encoded by SLC7A9 and SLC7A6 and SLC3A1. PMID 14770309, 14770310. MetaNetX MNXR105937. Closed in the default model.
- Na+ [extracellular] + ornithine [cytosol] + phenylalanine [extracellular] => Na+ [cytosol] + ornithine [extracellular] + phenylalanine [cytosol]. MAR05859, encoded by SLC7A6. PMID 14770309, 14770310. MetaNetX MNXR105855.
- methionine [cytosol] + ornithine [extracellular] => methionine [extracellular] + ornithine [cytosol]. MAR05943, encoded by SLC7A9 and SLC7A6 and SLC3A1. PMID 14770309, 14770310. MetaNetX MNXR105938. Closed in the default model.
- methionine [extracellular] + Na+ [extracellular] + serine [cytosol] => methionine [cytosol] + Na+ [cytosol] + serine [extracellular]. MAR05650, encoded by SLC7A6 or SLC7A5. PMID 14770309, 14770310. MetaNetX MNXR105662.
- methionine [cytosol] + Na+ [extracellular] + serine [extracellular] => methionine [extracellular] + Na+ [cytosol] + serine [cytosol]. MAR05635, encoded by SLC7A6 or SLC7A5. PMID 14770309, 14770310. MetaNetX MNXR105650.
- methionine [extracellular] + Na+ [extracellular] + tryptophan [cytosol] => methionine [cytosol] + Na+ [cytosol] + tryptophan [extracellular]. MAR05651, encoded by SLC7A6 or SLC7A5. PMID 14770309, 14770310. MetaNetX MNXR105663.
- methionine [cytosol] + Na+ [extracellular] + tryptophan [extracellular] => methionine [extracellular] + Na+ [cytosol] + tryptophan [cytosol]. MAR05666, encoded by SLC7A6 or SLC7A5. PMID 14770309, 14770310. MetaNetX MNXR105678.
- methionine [extracellular] + Na+ [extracellular] + phenylalanine [cytosol] => methionine [cytosol] + Na+ [cytosol] + phenylalanine [extracellular]. MAR05652, encoded by SLC7A6 or SLC7A5. PMID 14770309, 14770310. MetaNetX MNXR105664.
- methionine [cytosol] + Na+ [extracellular] + phenylalanine [extracellular] => methionine [extracellular] + Na+ [cytosol] + phenylalanine [cytosol]. MAR05681, encoded by SLC7A6. PMID 14770309, 14770310. MetaNetX MNXR105693.
- methionine [extracellular] + Na+ [extracellular] + tyrosine [cytosol] => methionine [cytosol] + Na+ [cytosol] + tyrosine [extracellular]. MAR05653, encoded by SLC7A6 or SLC7A5. PMID 14770309, 14770310. MetaNetX MNXR105665.
- methionine [cytosol] + Na+ [extracellular] + tyrosine [extracellular] => methionine [extracellular] + Na+ [cytosol] + tyrosine [cytosol]. MAR05696, encoded by SLC7A6. PMID 14770309, 14770310. MetaNetX MNXR105708.
- leucine [cytosol] + methionine [extracellular] + Na+ [extracellular] => leucine [extracellular] + methionine [cytosol] + Na+ [cytosol]. MAR05655, encoded by SLC7A6 or SLC7A5. PMID 14770309, 14770310. MetaNetX MNXR105667.
- leucine [extracellular] + Na+ [extracellular] + serine [cytosol] => leucine [cytosol] + Na+ [cytosol] + serine [extracellular]. MAR05725, encoded by SLC7A6. PMID 14770309, 14770310. MetaNetX MNXR105732.
- leucine [cytosol] + phenylalanine [extracellular] => leucine [extracellular] + phenylalanine [cytosol]. MAR05535, encoded by SLC7A5 or ABCA1. PMID 14770309, 14770310. MetaNetX MNXR101052. Closed in the default model.
- leucine [extracellular] + methionine [cytosol] + Na+ [extracellular] => leucine [cytosol] + methionine [extracellular] + Na+ [cytosol]. MAR05726, encoded by SLC7A6. PMID 14770309, 14770310. MetaNetX MNXR105733.
- leucine [cytosol] + Na+ [extracellular] + serine [extracellular] => leucine [extracellular] + Na+ [cytosol] + serine [cytosol]. MAR05640, encoded by SLC7A6 or SLC7A5. PMID 14770309, 14770310. MetaNetX MNXR105654.
- leucine [extracellular] + Na+ [extracellular] + tryptophan [cytosol] => leucine [cytosol] + Na+ [cytosol] + tryptophan [extracellular]. MAR05727, encoded by SLC7A6. PMID 14770309, 14770310. MetaNetX MNXR105734.
- leucine [cytosol] + Na+ [extracellular] + tryptophan [extracellular] => leucine [extracellular] + Na+ [cytosol] + tryptophan [cytosol]. MAR05670, encoded by SLC7A6 or SLC7A5. PMID 14770309, 14770310. MetaNetX MNXR105682.
- leucine [extracellular] + Na+ [extracellular] + phenylalanine [cytosol] => leucine [cytosol] + Na+ [cytosol] + phenylalanine [extracellular]. MAR05728, encoded by SLC7A6. PMID 14770309, 14770310. MetaNetX MNXR105735.
- leucine [cytosol] + Na+ [extracellular] + phenylalanine [extracellular] => leucine [extracellular] + Na+ [cytosol] + phenylalanine [cytosol]. MAR05685, encoded by SLC7A6. PMID 14770309, 14770310. MetaNetX MNXR105697.
- leucine [extracellular] + Na+ [extracellular] + tyrosine [cytosol] => leucine [cytosol] + Na+ [cytosol] + tyrosine [extracellular]. MAR05729, encoded by SLC7A6. PMID 14770309, 14770310. MetaNetX MNXR105736.
- leucine [cytosol] + Na+ [extracellular] + tyrosine [extracellular] => leucine [extracellular] + Na+ [cytosol] + tyrosine [cytosol]. MAR05700, encoded by SLC7A6. PMID 14770309, 14770310. MetaNetX MNXR105712.
- leucine [extracellular] + Na+ [extracellular] + proline [cytosol] => leucine [cytosol] + Na+ [cytosol] + proline [extracellular]. MAR05731, encoded by SLC7A6. PMID 14770309, 14770310. MetaNetX MNXR105738.
- leucine [cytosol] + Na+ [extracellular] + proline [extracellular] => leucine [extracellular] + Na+ [cytosol] + proline [cytosol]. MAR05746, encoded by SLC7A6. PMID 14770309, 14770310. MetaNetX MNXR105753.
- leucine [extracellular] + Na+ [extracellular] + valine [cytosol] => leucine [cytosol] + Na+ [cytosol] + valine [extracellular]. MAR05733, encoded by SLC7A6. PMID 14770309, 14770310. MetaNetX MNXR105740.
- leucine [cytosol] + Na+ [extracellular] + valine [extracellular] => leucine [extracellular] + Na+ [cytosol] + valine [cytosol]. MAR05776, encoded by SLC7A6. PMID 14770309, 14770310. MetaNetX MNXR105778.
- leucine [extracellular] + Na+ [extracellular] + threonine [cytosol] => leucine [cytosol] + Na+ [cytosol] + threonine [extracellular]. MAR05734, encoded by SLC7A6. PMID 14770309, 14770310. MetaNetX MNXR105741.
- leucine [cytosol] + Na+ [extracellular] + threonine [extracellular] => leucine [extracellular] + Na+ [cytosol] + threonine [cytosol]. MAR05791, encoded by SLC7A6. PMID 14770309, 14770310. MetaNetX MNXR105789.
- leucine [extracellular] + Na+ [extracellular] + ornithine [cytosol] => leucine [cytosol] + Na+ [cytosol] + ornithine [extracellular]. MAR05874, encoded by SLC7A6. PMID 14770309, 14770310. MetaNetX MNXR105870.
- leucine [cytosol] + lysine [extracellular] => leucine [extracellular] + lysine [cytosol]. MAR05916, encoded by SLC7A9 and SLC7A6 and SLC3A1. PMID 14770309, 14770310. MetaNetX MNXR105912. Closed in the default model.
- chloride [extracellular] + leucine [extracellular] + 2 Na+ [extracellular] => chloride [cytosol] + leucine [cytosol] + 2 Na+ [cytosol]. MAR09595, encoded by SLC6A9 or SLC6A14. Closed in the default model.
- leucine [cytosol] + ornithine [extracellular] => leucine [extracellular] + ornithine [cytosol]. MAR05948, encoded by SLC7A9 and SLC7A6 and SLC3A1. PMID 14770309, 14770310. Closed in the default model.
- leucine [cytosol] + kynurenine [extracellular] <=> kynurenine [cytosol] + leucine [extracellular]. Transport of L-Kynurenine (EC 5.1.3.1), encoded by SLC43A1.
- kynurenine [extracellular] <=> kynurenine [cytosol]. Transport of L-Kynurenine, encoded by SLC43A1 or SLC43A2.
- phenylalanine [cytosol] + kynurenine [extracellular] <=> kynurenine [cytosol] + phenylalanine [extracellular]. Transport of L-Kynurenine, encoded by SLC7A8.
- Na+ [extracellular] + phenylalanine [extracellular] => Na+ [cytosol] + phenylalanine [cytosol]. MAR05319, encoded by SLC7A2 or SLC38A1 or SLC38A2 or SLC38A4 or SLC7A1 or SLC7A3 or SLC6A19 or SLC6A14. MetaNetX MNXR102636. Closed in the default model.
- phenylalanine [cytosol] => phenylalanine [extracellular]. MAR05082, encoded by (SLC7A8 and SLC3A2) or SLC7A2 or SLC7A5 or SLC16A10 or SLC36A1 or SLC7A1 or SLC43A1 or SLC7A7 or SLC7A3 or SLC43A2. PMID 12930836, 16288981, 911815, 10049700, 10574970, 11389679, 11557028, 11564694, 12824232, 14574404. MetaNetX MNXR102637. Closed in the default model.